Reactions with no subsystem in an organism or community that the file does not name
Subsystem of CP012830 (sDiegoMart/coralme), a genome-scale metabolic model of an organism or community that the file does not name. It holds 117 reactions and 108 genes.

reaction | equation | compartment | EC | gene rule | PMID
ADK1irr | ATP + AMP -> 2 ADP | cytosol | 2.7.4.3 | G_PA14_16700 | -
DKMPPD2_PA | H2O + O2 + 2,3-diketo-5-methylthio-1-phosphopentane -> Phosphate + 2 H+ + Formate + 2-keto-4-methylthiobutyrate | cytosol | 3.1.3.77, 1.13.11.54, 1.13.11.53 | G_PA14_42720 and G_PA14_42730 | -
FDHr | NAD+ + Formate <-> NADH + CO2 | cytosol | 1.2.1.2 | G_PA14_63605 and G_PA14_63580 and G_PA14_63570 and G_PA14_63550 | -
RNTR1_for | ATP + H+ + Formate -> H2O + CO2 + DATP | cytosol | 1.17.4.2 | G_PA14_39690 | -
Changed stoichiometry from original (RNA, Glycogen, Formula Wts), scaled | 70.4959 ATP + 0.188682 L-Glutamate + 66.0235 H2O + 0.000197197 CoA + 0.0440332 Phosphatidylethanolamine (dihexadecanoyl, n-C16:0) + 0.0186792 Phosphatidylethanolamine (dihexadec-9enoyl, n-C16:1) + 0.00190522 Phosphatidylethanolamine (dioctadecanoyl, n-C18:0) + 0.0627923 Phosphatidylethanolamine (dioctadec-11-enoyl, n-C18:1) + 0.011562 Phosphatidylglycerol (dihexadecanoyl, n-C16:0) + 0.00349713 Phosphatidylglycerol (dihexadec-9-enoyl, n-C16:1) + 0.000388243 Phosphatidylglycerol (dioctadecanoyl, n-C18:0) + 0.0106414 Phosphatidylglycerol (dioctadec-11-enoyl, n-C18:1) + 0.161058 GTP + 0.54511 L-Leucine + 0.23376 L-Aspartate + 0.511459 L-Alanine + 0.266984 L-Glutamine + 0.0442179 L-Cysteine + 0.243866 L-Serine + 0.185158 L-Threonine + 0.095543 L-Histidine + 0.000262925 Thiamine diphosphate + 0.161116 CTP + 0.0127329 DATP + 0.0250501 DGTP + 0.0760532 Putrescine + 0.367824 Glycine + 0.0904991 L-Methionine + 0.116304 L-Asparagine + 0.334718 L-Arginine + 0.22318 L-Proline + 0.12681 L-Lysine + 0.155476 L-Phenylalanine + 0.183382 L-Isoleucine + 0.0818728 UTP + 0.0250501 DCTP + 0.000262925 5,10-Methylenetetrahydrofolate + 0.0127329 DTTP + 0.0656049 L-Tryptophan + 0.300757 L-Valine + 0.111113 L-Tyrosine + 0.181524 Glycogen + 0.000262925 Ubiquinol-9 + 0.0629017 peptido_pa + 0.00125238 pe170cyc + 0.00278455 pe190cyc + 0.000729427 pg170cyc + 0.00145885 pg190cyc + 0.000494264 clpn170cyc + 0.000900876 clpn190cyc + 0.000262925 [2Fe-2S] iron-sulfur cluster + 0.0218083 Pseudomonas aeruginosa LPS core + KDO2-lipidA + 0.00723622 Cardiolipin (tetrahexadecanoyl, n-C16:0) + 0.00383481 Cardiolipin (tetrahexadec-9-enoyl, n-C16:1) + 0.000348176 Cardiolipin (tetraoctadecanoyl, n-C18:0) + 0.0109469 Cardiolipin (tetraoctadec-11-enoyl, n-C18:1) -> 70.4139 ADP + 70.4139 Phosphate + 70.4139 H+ + 0.561556 Diphosphate | cytosol | - | - | -
Changed stoichiometry from original (RNA, Glycogen, Formula Wts), scaled | 70.4959 ATP + 0.188682 L-Glutamate + 66.0235 H2O + 0.000197197 CoA + 0.044065 Phosphatidylethanolamine (dihexadecanoyl, n-C16:0) + 0.0186926 Phosphatidylethanolamine (dihexadec-9enoyl, n-C16:1) + 0.0019066 Phosphatidylethanolamine (dioctadecanoyl, n-C18:0) + 0.0628377 Phosphatidylethanolamine (dioctadec-11-enoyl, n-C18:1) + 0.0115703 Phosphatidylglycerol (dihexadecanoyl, n-C16:0) + 0.00349966 Phosphatidylglycerol (dihexadec-9-enoyl, n-C16:1) + 0.000388524 Phosphatidylglycerol (dioctadecanoyl, n-C18:0) + 0.0106491 Phosphatidylglycerol (dioctadec-11-enoyl, n-C18:1) + 0.161058 GTP + 0.54511 L-Leucine + 0.23376 L-Aspartate + 0.511459 L-Alanine + 0.266984 L-Glutamine + 0.0442179 L-Cysteine + 0.243866 L-Serine + 0.185158 L-Threonine + 0.095543 L-Histidine + 0.161116 CTP + 0.0127329 DATP + 0.0250501 DGTP + 0.0760532 Putrescine + 0.367824 Glycine + 0.0904991 L-Methionine + 0.116304 L-Asparagine + 0.334718 L-Arginine + 0.22318 L-Proline + 0.12681 L-Lysine + 0.155476 L-Phenylalanine + 0.183382 L-Isoleucine + 0.0818728 UTP + 0.0250501 DCTP + 0.000262925 5,10-Methylenetetrahydrofolate + 0.0127329 DTTP + 0.0656049 L-Tryptophan + 0.300757 L-Valine + 0.111113 L-Tyrosine + 0.181524 Glycogen + 0.000262925 Ubiquinol-9 + 0.0629017 peptido_pa + 0.00125329 pe170cyc + 0.00278656 pe190cyc + 0.000729953 pg170cyc + 0.00145991 pg190cyc + 0.000494621 clpn170cyc + 0.000901526 clpn190cyc + 0.000262925 [2Fe-2S] iron-sulfur cluster + 0.0218083 Pseudomonas aeruginosa LPS core + KDO2-lipidA + 0.00724145 Cardiolipin (tetrahexadecanoyl, n-C16:0) + 0.00383758 Cardiolipin (tetrahexadec-9-enoyl, n-C16:1) + 0.000348428 Cardiolipin (tetraoctadecanoyl, n-C18:0) + 0.0109548 Cardiolipin (tetraoctadec-11-enoyl, n-C18:1) -> 70.4139 ADP + 70.4139 Phosphate + 70.4139 H+ + 0.561556 Diphosphate | cytosol | - | - | -
RNTR2_for | H+ + GTP + Formate -> H2O + CO2 + DGTP | cytosol | 1.17.4.2 | G_PA14_39690 | -
RNTR3_for | H+ + Formate + CTP -> H2O + CO2 + DCTP | cytosol | 1.17.4.2 | G_PA14_39690 | -
RNTR4_for | H+ + Formate + UTP -> H2O + CO2 + DUTP | cytosol | 1.17.4.2 | G_PA14_39690 | -
G6PDH2rirr | NADP+ + D-Glucose 6-phosphate -> H+ + NADPH + 6-phospho-D-glucono-1,5-lactone | cytosol | 1.1.1.49, 1.1.1.363 | G_PA14_23070 | -
Glutaredoxin reductase | 2 Reduced glutathione + Glutaredoxin (oxidized) -> Oxidized glutathione + Glutaredoxin (reduced) | cytosol | 1.8.4.2 | G_PA14_67740 | -
LLEUDrirr | H2O + NAD+ + L-Leucine -> Ammonium + H+ + NADH + 4-Methyl-2-oxopentanoate | cytosol | 1.4.1.9 | G_PA14_19870 | -
PRPPSirr | ATP + Alpha-D-Ribose 5-phosphate -> H+ + AMP + 5-Phospho-alpha-D-ribose 1-diphosphate | cytosol | 2.7.6.1 | G_PA14_61770 | -
TDSK_PA | ATP + Lipid A Disaccharide <-> ADP + H+ + Pseudomonas aeruginosa Lipid A precursor | cytosol | 2.7.1.130 | G_PA14_25510 | -
Pseudomonas lipid A reaction 2 | 2 Dodecanoyl-ACP (n-C12:0ACP) + Pseudomonas aeruginosa Lipid A precursor <-> 2 Acyl carrier protein + 2,3,2'3'-Tetrakis(beta-hydroxymyristoyl)-D-glucosaminyl-1,6-beta-D-glucosamine 1,4'-bisphosphate | cytosol | 2.3.1.241 | G_PA14_00120 or G_PA14_22050 | -
3-deoxy-D-manno-octulosonic acid transferase | 2,3,2'3'-Tetrakis(beta-hydroxymyristoyl)-D-glucosaminyl-1,6-beta-D-glucosamine 1,4'-bisphosphate + CMP-3-deoxy-D-manno-octulosonate <-> H+ + CMP + Pseudomonas aeruginosa KDO-lipidA | cytosol | 2.4.99.13, 2.4.99.14, 2.4.99.15, 2.4.99.12 | G_PA14_65960 | -
3-deoxy-D-manno-octulosonic acid transferase | CMP-3-deoxy-D-manno-octulosonate + Pseudomonas aeruginosa KDO-lipidA <-> H+ + CMP + Pseudomonas aeruginosa KDO2-lipidA | cytosol | 2.4.99.13, 2.4.99.14, 2.4.99.15, 2.4.99.12 | G_PA14_65960 | -
rPY00222 | 2 H+ + ADP-L-glycero-D-manno-heptose + Pseudomonas aeruginosa KDO2-lipidA -> ADP + PA core1 - lipidA | cytosol | - | G_PA14_66240 | -
rPY00221 | 2 H+ + ADP-L-glycero-D-manno-heptose + PA core1 - lipidA -> ADP + PA core2 - lipidA | cytosol | - | G_PA14_66250 | -
alpha 1,3-glucosyltransferase | UDPgalactose + PA core2 - lipidA -> UDP + PA core3 - lipidA | cytosol | 2.4.1.- | G_PA14_66230 | -
alpha 1,3-glucosyltransferase | 3 UDPglucose + PA core3 - lipidA -> 3 UDP + PA core4 - lipidA | cytosol | 2.4.1.- | G_PA14_66230 | -
L-rhamnotransferase | 2 DTDP-L-rhamnose + PA core4 - lipidA -> 2 DTDP + PA core5 - lipidA | cytosol | - | - | -
b-D-glucosyltransferase | UDPglucose + PA core5 - lipidA -> UDP + PA core6 - lipidA | cytosol | 2.4.1.- | G_PA14_66230 | -
Pseudomonas aeruginosa LPS lumped 2,4,and 6 heptokinases | 3 ATP + PA core6 - lipidA -> 3 ADP + 3 H+ + PA core7 - lipidA | cytosol | 2.7.1.- | G_PA14_66220 and G_PA14_66210 | -
Pseudomonas aeruginosa LPS lumped L-ala and CONH2 addition reaction | L-Alanine + Carbamoyl phosphate + PA core7 - lipidA -> Phosphate + H2O + Pseudomonas aeruginosa LPS core + KDO2-lipidA | cytosol | - | - | -
Pseudomonas aeruginosa LPS A-band synthesis | rha4glcnacppund + Pseudomonas aeruginosa LPS core + KDO2-lipidA -> Undecaprenyl diphosphate + Pseudomonas aeruginosa A-band lipopolysaccharide | cytosol | - | - | -
Peptidoglycan subunit synthesis | Undecaprenyl-diphospho-N-acetylmuramoyl-(N-acetylglucosamine)-L-ala-D-glu-meso-2,6-diaminopimeloyl-D-ala-D-ala <-> Undecaprenyl diphosphate + peptido_pa | cytosol | 2.4.1.129 | G_PA14_12060 or G_PA14_57425 or G_PA14_62200 | -
Teichoic acid (unsubstituted) export | peptido_pa + Prenol-45n teichoic acid <-> Undecaprenyl phosphate + glycerol teichoic acid (n=45), linked, unsubstituted | cytosol | 3.6.3.40 | G_PA14_71940 and G_PA14_71960 | -
Teichoic acid (D-alanine substituted) export | peptido_pa + Prenol-45n teichoic acid-alanine substituted <-> Undecaprenyl phosphate + glycerol teichoic acid (n=45), linked, D-ala substituted | cytosol | 3.6.3.40 | G_PA14_71940 and G_PA14_71960 | -
Teichoic acid (glucose substituted) export | peptido_pa + Prenol-45n teichoic acid-glucose substituted <-> Undecaprenyl phosphate + glycerol teichoic acid (n=45), linked, glucose substituted | cytosol | 3.6.3.40 | G_PA14_71940 and G_PA14_71960 | -
Fuc2NAc-PP-undecap synthesis | Undecaprenyl phosphate + UDP-N-acetyl fucosamine <-> UMP + Fuc2NAc-PP-Undecaprenyl | cytosol | 2.4.1.- | G_PA14_23460 | -
COBK1 | ATP + H+ + Adenosyl cobinamide -> ADP + Adenosyl-cobinamide phosphate | cytosol | 2.7.7.62, 2.7.1.156 | G_PA14_47680 | -
COBK2 | H+ + GTP + Adenosyl cobinamide -> GDP + Adenosyl-cobinamide phosphate | cytosol | 2.7.7.62, 2.7.1.156 | G_PA14_47680 | -
2-octaprenylphenol hydroxylase | 0.5 O2 + 2-nonaprenylphenol -> 2-nonaprenyl-6-hydroxyphenol | cytosol | - | G_PA14_66920 | -
Dimethyladenosine transferase | S-Adenosyl-L-methionine + 2-nonaprenyl-6-hydroxyphenol <-> H+ + S-Adenosyl-L-homocysteine + 2-nonaprenyl-6-methoxyphenol | cytosol | 2.1.1.222, 2.1.1.64 | G_PA14_23220 | -
2-octaprenyl-6-methoxyphenol hydroxylase | 0.5 O2 + 2-nonaprenyl-6-methoxyphenol -> 2-nonaprenyl-6-methoxy-1,4-benzoquinol | cytosol | 1.14.13.- | G_PA14_68980 | -
Ubiquinone biosynthesis methyltransferase COQ5, mitochondrial | S-Adenosyl-L-methionine + 2-nonaprenyl-6-methoxy-1,4-benzoquinol <-> H+ + S-Adenosyl-L-homocysteine + 2-nonaprenyl-3-methyl-6-methoxy-1,4-benzoquinol | cytosol | 2.1.1.201, 2.1.1.163 | G_PA14_66900 | -
rxn12880 | 0.5 O2 + 2-nonaprenyl-3-methyl-6-methoxy-1,4-benzoquinol -> 3-Demethylubiquinol-9 | cytosol | 1.14.13.- | G_PA14_08400 or G_PA14_68955 | -
rxn12880_pphn | NAD+ + Prephenate + 2-nonaprenyl-3-methyl-6-methoxy-1,4-benzoquinol -> NADH + CO2 + Phenylpyruvate + 3-Demethylubiquinol-9 | cytosol | - | G_PA14_13290 and G_PA14_13300 | -
2-octaprenyl-6-methoxyphenol hydroxylase | NAD+ + Prephenate + 2-nonaprenyl-6-methoxyphenol -> NADH + CO2 + Phenylpyruvate + 2-nonaprenyl-6-methoxy-1,4-benzoquinol | cytosol | - | G_PA14_13290 and G_PA14_13300 | -
(E)-octaprenyl-diphosphate:isopentenyl-diphosphate | Isopentenyl diphosphate + All-trans-Octaprenyl diphosphate -> Diphosphate + Solanesyl diphosphate | cytosol | 2.5.1.90 | G_PA14_60470 | -
rPY00162 | Cis-hexadec-9-enoyl-[acyl-carrier protein] (n-C16:1) + 1-hexadecanoyl-sn-glycerol 3-phosphate -> Acyl carrier protein + pa160161 | cytosol | 2.3.1.51 | G_PA14_00060 | -
rPY00163 | H+ + CTP + pa160161 -> Diphosphate + CDP-pa160161 | cytosol | 2.7.7.41 | G_PA14_17120 | -
rPY00164 | L-Serine + CDP-pa160161 -> H+ + CMP + ps160161 | cytosol | 2.7.8.8 | G_PA14_62120 | -
rPY00165 | H+ + ps160161 -> CO2 + pe160161 | cytosol | 4.1.1.65 | G_PA14_65500 | -
rPY00166 | S-Adenosyl-L-methionine + pe160161 -> H+ + pe170cyc | cytosol | - | - | -
rPY00172 | Glycerol 3-phosphate + CDP-pa160161 -> H+ + CMP + pgp160161 | cytosol | 2.7.8.5 | G_PA14_30670 | -
rPY00173 | H2O + pgp160161 -> Phosphate + pg160161 | cytosol | 3.1.3.27 | G_PA14_11470 | -
rPY00174 | S-Adenosyl-L-methionine + pg160161 -> H+ + pg170cyc | cytosol | - | - | -
rPY00184 | 2 pg160161 -> Glycerol + clpn160161 | cytosol | 2.7.8.- | G_PA14_71220 | -
rPY00180 | S-Adenosyl-L-methionine + 2 clpn160161 -> 2 H+ + clpn170cyc | cytosol | - | - | -
cardiolipin synthase (periplasmic, n-C16:0) | 2 Phosphatidylglycerol (dihexadecanoyl, n-C16:0) <-> Glycerol + Cardiolipin (tetrahexadecanoyl, n-C16:0) | cytosol | 2.7.8.- | G_PA14_71220 | -
cardiolipin synthase (periplasmic, n-C16:1) | 2 Phosphatidylglycerol (dihexadec-9-enoyl, n-C16:1) <-> Glycerol + Cardiolipin (tetrahexadec-9-enoyl, n-C16:1) | cytosol | 2.7.8.- | G_PA14_71220 | -
cardiolipin synthase (periplasmic, n-C18:0) | 2 Phosphatidylglycerol (dioctadecanoyl, n-C18:0) <-> Glycerol + Cardiolipin (tetraoctadecanoyl, n-C18:0) | cytosol | 2.7.8.- | G_PA14_71220 | -
cardiolipin synthase (periplasmic, n-C18:1) | 2 Phosphatidylglycerol (dioctadec-11-enoyl, n-C18:1) <-> Glycerol + Cardiolipin (tetraoctadec-11-enoyl, n-C18:1) | cytosol | 2.7.8.- | G_PA14_71220 | -
rPY00167 | Cis-octadec-11-enoyl-[acyl-carrier protein] (n-C18:1) + 1-octadecanoyl-sn-glycerol 3-phosphate -> Acyl carrier protein + pa180181 | cytosol | 2.3.1.51 | G_PA14_00060 | -
rPY00168 | H+ + CTP + pa180181 -> Diphosphate + CDP-pa180181 | cytosol | 2.7.7.41 | G_PA14_17120 | -
rPY00169 | L-Serine + CDP-pa180181 -> H+ + CMP + ps180181 | cytosol | 2.7.8.8 | G_PA14_62120 | -
rPY00170 | H+ + ps180181 -> CO2 + pe180181 | cytosol | 4.1.1.65 | G_PA14_65500 | -
rPY00171 | S-Adenosyl-L-methionine + pe180181 -> H+ + pe190cyc | cytosol | - | - | -
rPY00175 | Glycerol 3-phosphate + CDP-pa180181 -> H+ + CMP + pgp180181 | cytosol | 2.7.8.5 | G_PA14_30670 | -
rPY00176 | H2O + pgp180181 -> Phosphate + pg180181 | cytosol | 3.1.3.27 | G_PA14_11470 | -
rPY00177 | S-Adenosyl-L-methionine + pg180181 -> H+ + pg190cyc | cytosol | - | - | -
rPY00183 | 2 pg180181 -> Glycerol + clpn180181 | cytosol | 2.7.8.- | G_PA14_71220 | -
rPY00182 | S-Adenosyl-L-methionine + 2 clpn180181 -> 2 H+ + clpn190cyc | cytosol | - | - | -
malonate decarboxylase | H+ + Malonate -> CO2 + Acetate | cytosol | 2.3.1.187, 4.1.1.87 | G_PA14_02550 and G_PA14_02570 and G_PA14_02580 and G_PA14_02590 | -
S-2-hydroxylauroyl-ACP synthase | 0.5 O2 + Dodecanoyl-ACP (n-C12:0ACP) -> 2-hydroxydodecanoyl-[acyl-carrier protein] | cytosol | 1.14.11.- | G_PA14_58550 or G_PA14_52150 | -
rJB00263 | H+ + NADH + Ubiquinone-9 -> NAD+ + Ubiquinol-9 | cytosol | 1.6.99.3 | G_PA14_58870 or G_PA14_65760 | -
rJB00265 | H+ + NADPH + Ubiquinone-9 -> NADP+ + Ubiquinol-9 | cytosol | 1.6.5.5, 1.6.5.2 | G_PA14_00250 or G_PA14_65760 | -
rJB00262 | L-Malate + Ubiquinone-9 -> Oxaloacetate + Ubiquinol-9 | cytosol | 1.1.5.4 | G_PA14_19470 or G_PA14_61400 | -
rJB00259i | (S)-Dihydroorotate + Ubiquinone-9 -> Orotate + Ubiquinol-9 | cytosol | 1.3.5.2 | G_PA14_24640 | -
rxn11546 | Glycine + 2 pyocyanin <-> CO2 + HCN + 2 reduced pyocyanin | cytosol | 1.4.99.5 | G_PA14_36330 and G_PA14_36320 and G_PA14_36310 | -
phenazine-1-carboxamide synthetase | ATP + H2O + L-Glutamine + phenazine-1-carboxylic acid <-> L-Glutamate + 2 H+ + AMP + Diphosphate + phenazine-1-carboxamide | cytosol | 6.3.5.4 | G_PA14_00640 | -
PSERTr | L-Glutamate + 3-Phosphohydroxypyruvate <-> 2-Oxoglutarate + O-Phospho-L-serine | cytosol | 2.6.1.52 | G_PA14_23270 | -
2-Methyl-3-oxopropanoate:NAD+ oxidoreductase (CoA-propanoylating) | NAD+ + CoA + 3-Oxo-2-methylpropanoate <-> NADH + CO2 + Propanoyl-CoA | cytosol | 1.2.1.18, 1.2.1.27 | G_PA14_01600 | -
choline dehydrogenase (FAD-dependent) | FAD + Choline <-> FADH2 + Betaine aldehyde | cytosol | 1.1.99.1 | G_PA14_70940 or G_PA14_04780 or G_PA14_16390 | -
TRSARrirr | H+ + NADH + 2-Hydroxy-3-oxopropanoate -> NAD+ + (R)-Glycerate | cytosol | 1.1.1.60 | G_PA14_45020 | -
VALDHrirr | H2O + NAD+ + L-Valine -> Ammonium + H+ + NADH + 3-Methyl-2-oxobutanoate | cytosol | 1.4.1.9 | G_PA14_19870 | -
2,4-dienoyl-CoA reductase (C8) | H+ + NADPH + trans,trans-2,3,4,5-tetradehydroacyl-CoA (C8) <-> NADP+ + Trans-2,3-didehydroacyl-CoA (C8) | cytosol | 1.3.1.34 | G_PA14_24170 | -
sarcosine:oxygen oxidoreductase (deaminating) | H2O + O2 + Sarcosine -> Hydrogen peroxide + Glyoxylate + Methanamine | cytosol | 2.1.1.61, 1.1.5.3, 1.4.3.-, 1.4.3.19, 1.4.99.6, 1.4.99.5 | G_PA14_51040 or G_PA14_14010 or G_PA14_60270 or G_PA14_28180 or G_PA14_06960 or G_PA14_47850 or G_PA14_19400 or G_PA14_70100 or G_PA14_36310 | -
AGODH | CoA + NADP+ + Glyoxylate <-> H+ + NADPH + Oxalyl-CoA | cytosol | - | - | -
OXACT | Succinyl-CoA + Oxalate <-> Succinate + Oxalyl-CoA | cytosol | - | - | -
SUCOASr | ATP + CoA + Succinate <-> ADP + Phosphate + Succinyl-CoA | cytosol | 6.2.1.5 | G_PA14_43950 and G_PA14_43940 | -
rPY00214 | Choline + CDP-diacylglycerol -> H+ + CMP + Lecithin | cytosol | 2.7.8.24 | G_PA14_14110 | -
rJB00279_new | H+ + NADPH + 2-Dehydro-D-gluconate <-> NADP+ + D-Gluconate | cytosol | 1.1.1.215 | G_PA14_13500 | -
Rha-(a1,3)-GlcNac-pyrophosphorylundecaprenol synthesis | 2 H+ + Undecaprenyl diphospho N-acetyl-glucosamine + GDP-D-rhamnose -> UMP + rha1glcnacppund | cytosol | 2.4.1.- | G_PA14_71910 | -
Rha-(a1,3)-Rha-(a1,3)-Rha-(a1,3)-GlcNac-pyrophosphorylundecaprenol synthesis | 2 GDP-D-rhamnose + rha1glcnacppund -> 2 GMP + rha3glcnacppund | cytosol | 2.4.1.- | G_PA14_71920 | -
A-band O-antigen synthesis | GDP-D-rhamnose + rha3glcnacppund -> GMP + rha4glcnacppund | cytosol | 2.4.1.- | G_PA14_71930 | -
SUCD4i | FADH2 + Ubiquinone-8 -> FAD + Ubiquinol-8 | cytosol | 1.5.5.1 | G_PA14_25880 and G_PA14_25860 and G_PA14_25840 | -
SUCD4i_q9 | FADH2 + Ubiquinone-9 -> FAD + Ubiquinol-9 | cytosol | 1.5.5.1 | G_PA14_25880 and G_PA14_25860 and G_PA14_25840 | -
BTDD_meso | NAD+ + Meso-2,3-Butanediol <-> H+ + NADH + S Acetoin | cytosol | 1.1.1.303, 1.1.1.4, 1.1.1.- | G_PA14_10230 | -
Acetoin dehydrogenase (S-form) | NAD+ + CoA + S Acetoin -> H+ + NADH + Acetyl-CoA + Acetaldehyde | cytosol | - | G_PA14_10260 and G_PA14_10250 and G_PA14_10240 and G_PA14_10270 | -
BKACEr | Acetyl-CoA + 3 dehydrocarnitine <-> Acetoacetate + Glycine betaine coenzyme A | cytosol | - | G_PA14_71150 | -
D-Mannose-6-phosphate ketol-isomerase | D-Mannose 6-phosphate <-> D-Fructose 6-phosphate | cytosol | 2.7.7.13, 5.3.1.8 | G_PA14_71970 or G_PA14_18380 | -
GLYCOX2_PA | O2 + Glycine -> Hydrogen peroxide + H+ + Dehydroglycine | cytosol | 1.4.3.19 | G_PA14_60270 | -
THZPSN3_PA | ATP + 3 H+ + NADPH + 1-deoxy-D-xylulose 5-phosphate + Dehydroglycine + IscS with bound sulfur -> 2 H2O + NADP+ + AMP + Diphosphate + IscS sulfur acceptor protein + 2-[(2R,5Z)-2-Carboxy-4-methylthiazol-5(2H)-ylidene]ethyl phosphate | cytosol | 2.8.1.10 | G_PA14_67580 and G_PA14_04980 | -
TENI | 2-[(2R,5Z)-2-Carboxy-4-methylthiazol-5(2H)-ylidene]ethyl phosphate -> 2-(2-Carboxy-4-methylthiazol-5-yl)ethyl phosphate | cytosol | - | - | -
TMPPP_PA | 2-Methyl-4-amino-5-hydroxymethylpyrimidine diphosphate + 2-(2-Carboxy-4-methylthiazol-5-yl)ethyl phosphate -> H+ + Diphosphate + CO2 + Thiamin monophosphate | cytosol | 2.5.1.3 | G_PA14_12400 | -
THMPPi | H2O + Thiamin monophosphate -> Phosphate + Thiamin | cytosol | 3.1.3.1, 3.6.1.- | G_PA14_65420 | -
GLYCOX1_PA | H2O + H+ + Dehydroglycine -> Ammonium + Glyoxylate | cytosol | 1.4.3.19 | G_PA14_60270 | -
ALCD1_ros | Hydrogen peroxide + Methanol -> 2 H2O + Formaldehyde | cytosol | 1.11.1.6 | G_PA14_09150 or G_PA14_61040 | -
GLBOX | H2O + FAD + Glycine betaine <-> Formaldehyde + FADH2 + N,N-Dimethylglycine | cytosol | - | G_PA14_71410 and G_PA14_71420 | -
RDXRx | H+ + NAD+ + 2 Rubredoxin reduced -> NADH + 2 Rubredoxin oxidized | cytosol | 1.18.1.1 | (G_PA14_70620 and G_PA14_70630) or (G_PA14_70620 and G_PA14_70630) | -
RDXRy | H+ + NADP+ + 2 Rubredoxin reduced -> NADPH + 2 Rubredoxin oxidized | cytosol | 1.18.1.1 | (G_PA14_70620 and G_PA14_70630) or (G_PA14_70620 and G_PA14_70630) | -
NODOx2 | H+ + NADPH + 2 Nitric oxide -> H2O + NADP+ + Nitrous oxide | cytosol | 1.14.12.17 | G_PA14_29640 | -
NODOy2 | H+ + NADH + 2 Nitric oxide -> H2O + NAD+ + Nitrous oxide | cytosol | 1.14.12.17 | G_PA14_29640 | -
2-octaprenylphenol hydroxylase | NAD+ + Prephenate + 2-nonaprenylphenol -> NADH + CO2 + Phenylpyruvate + 2-nonaprenyl-6-hydroxyphenol | cytosol | - | G_PA14_13290 and G_PA14_13300 | -
NADHPYO | H+ + NADH + pyocyanin -> NAD+ + reduced pyocyanin | cytosol | - | - | -
poly(3-hydroxyalkanoic acid) synthase | 2 (S)-3-Hydroxydecanoyl-CoA <-> CoA + beta-hydroxydecanoyl-beta-hydroxydecanoyl-S-CoA | cytosol | 2.3.1.- | G_PA14_66820 or G_PA14_66840 | -
unknown enzyme | H2O + beta-hydroxydecanoyl-beta-hydroxydecanoyl-S-CoA <-> H+ + CoA + 3-hydroxydecanoyl-3-hydroxydecanoate | cytosol | - | - | -
NADPHPYO | H+ + NADPH + pyocyanin -> NADP+ + reduced pyocyanin | cytosol | - | - | -
UDP-N-acetyl-mannosamine aminase | Ammonium + UDP-N-acetyl-D-mannosamine <-> H+ + UDP-N-acetyl-D-mannosamine-3-N | cytosol | - | - | -
UDP-N-acetyl-mannosamine (2NAc3N) acid (CH3C=NH) addase | UDP-N-acetyl-D-mannosamine (2NAc3N) acid -> UDP-N-acetyl-D-mannosamine (2NAc(CH3C=NH)) acid | cytosol | - | - | -
PYOO2exNET | 0.935 O2 + reduced pyocyanin -> 0.71 H2O + 0.58 H+ + 0.58 O2- + pyocyanin | extracellular space | - | - | -
SPODMex | 2 H+ + 2 O2- -> O2 + H2O2 | extracellular space | - | - | -
G3PD2i | H+ + NADPH + Dihydroxyacetone phosphate -> NADP+ + Glycerol 3-phosphate | cytosol | 1.1.1.94 | G_PA14_43640 | -
rJB00260 | Glycerol 3-phosphate + Ubiquinone-9 -> Dihydroxyacetone phosphate + Ubiquinol-9 | cytosol | 1.1.5.3 | G_PA14_17930 | -

Genes: G_PA14_16700, G_PA14_42720, G_PA14_42730, G_PA14_43640, G_PA14_23070, G_PA14_67740, G_PA14_19870, G_PA14_61770, G_PA14_25510, G_PA14_12400, G_PA14_47680, G_PA14_66920, G_PA14_08400, G_PA14_68955, G_PA14_23220, G_PA14_60470, G_PA14_66900, G_PA14_68980, G_PA14_00060, G_PA14_17120, G_PA14_62120, G_PA14_65500, G_PA14_30670, G_PA14_11470, G_PA14_71220, G_PA14_12060, G_PA14_57425, G_PA14_62200, G_PA14_02550, G_PA14_02570, G_PA14_02580, G_PA14_02590, G_PA14_58550, G_PA14_52150, G_PA14_58870, G_PA14_65760, G_PA14_00250, G_PA14_17930, G_PA14_19470, G_PA14_61400, G_PA14_24640, G_PA14_36330, G_PA14_36320, G_PA14_36310, G_PA14_00640, G_PA14_01600, G_PA14_70940, G_PA14_04780, G_PA14_16390, G_PA14_23270, G_PA14_43950, G_PA14_43940, G_PA14_67580, G_PA14_04980, G_PA14_45020, G_PA14_63605, G_PA14_63580, G_PA14_63570, G_PA14_63550, G_PA14_24170, G_PA14_71920, G_PA14_71940, G_PA14_71960, G_PA14_51040, G_PA14_14010, G_PA14_60270, G_PA14_28180, G_PA14_06960, G_PA14_47850, G_PA14_19400, G_PA14_70100, G_PA14_00120, G_PA14_22050, G_PA14_14110, G_PA14_13500, G_PA14_71910, G_PA14_71930, G_PA14_65420, G_PA14_66250, G_PA14_66240, G_PA14_66230, G_PA14_66220, G_PA14_66210, G_PA14_25880, G_PA14_25860, G_PA14_25840, G_PA14_39690, G_PA14_65960, G_PA14_10230, G_PA14_71970, G_PA14_18380, G_PA14_09150, G_PA14_61040, G_PA14_70620, G_PA14_70630, G_PA14_71150, G_PA14_71410, G_PA14_71420, G_PA14_29640, G_PA14_13290, G_PA14_13300, G_PA14_66820, G_PA14_66840, G_PA14_23460, G_PA14_10260, G_PA14_10250, G_PA14_10240, G_PA14_10270